Aminosugar metabolism in Streptococcus agalactiae BSU451
Subsystem of AGORA2 Streptococcus agalactiae BSU451, a genome-scale metabolic model of Streptococcus agalactiae BSU451, version 2.01. It holds 19 reactions and 31 genes.

reaction | equation | compartment | EC | gene rule | PMID
Hexosaminidase | N,N-diacetylchitobiose + H2O <=> 2 N-acetyl-D-glucosamine | cytosol | 3.2.1.52 | SAG0101_RS114155 | -
N-Acetylglucosamine Kinase | N-acetyl-D-glucosamine + ATP => N-acetyl-D-glucosamine 6-phosphate(2-) + ADP + H+ | cytosol | 2.7.1.59 | - | -
Phosphoacetylglucosamine Mutase | N-acetyl-D-glucosamine 6-phosphate(2-) <=> N-Acetyl-D-glucosamine 1-phosphate | cytosol | 5.4.2.3 | SAG0101_RS120620 or WP_000077187.1_A or WP_000077187.1_B or SAG0101_RS111335 or SAG0101_RS116340 or WP_017646961.1_B or WP_017646961.1_A or SAG0101_RS113680 | -
UDP-N-Acetylglucosamine Diphosphorylase | N-Acetyl-D-glucosamine 1-phosphate + H+ + UTP => Diphosphate + UDP-N-acetyl-alpha-D-glucosamine(2-) | cytosol | 2.7.7.23 | 1105232.3.508_5_4.peg | -
UDP-N-acetylglucosamine 2-epimerase | UDP-N-acetyl-alpha-D-glucosamine(2-) <=> UDP-N-acetyl-D-mannosamine | cytosol | 5.1.3.14 | neuC or SAG0101_RS116240 | -
beta-1,4-N-acetylmannosaminyltransferase | UDP-N-acetyl-D-mannosamine + Undecaprenyl diphospho N-acetyl-glucosamine <=> N-Acetyl-beta-D-mannosaminyl-1,4-N-acetyl-D- glucosaminyldiphosphoundecaprenol + H+ + UDP | cytosol | 2.4.1.187 | - | -
UDP-N-acetyl-D-glucosamine 2-epimerase (Hydrolysis) | H2O + UDP-N-acetyl-alpha-D-glucosamine(2-) <=> N-acetyl-D-mannosamine + H+ + UDP | cytosol | 3.2.1.183, 5.1.3.14, 5.1.3.7 | SAG0101_RS116240 or neuC | -
N-acetylneuraminate synthase | N-acetyl-D-mannosamine + H2O + Phosphoenolpyruvate => N-acetylneuraminate + phosphate | cytosol | 2.5.1.56, 4.1.3.19 | (WP_000262516.1 or SAG0101_RS116245) or WP_000604173.1 | -
N-Acetylneuraminate lyase | N-acetylneuraminate => N-acetyl-D-mannosamine + Pyruvate | cytosol | 4.1.3.3 | (SAG0101_RS112235 or QOR44_RS00365) or (QOR44_RS00365 or SAG0101_RS112235) | -
N-Acetyl-D-Mannosamine Kinase | N-acetyl-D-mannosamine + ATP => N-acetyl-D-mannosamine 6-phosphate(2-) + ADP + H+ | cytosol | 2.7.1.60 | SAG0101_RS112230 | -
N-Acetylneuraminate 9-Phosphate Pyruvate-Lyase (Pyruvate-Phosphorylating) | N-acetyl-D-mannosamine 6-phosphate(2-) + H2O + Phosphoenolpyruvate => N-Acetylneuraminate 9-phosphate + phosphate | cytosol | 2.5.1.57 | WP_000604173.1 | -
N-acetylmannosamine 6-phosphate epimerase | N-acetyl-D-mannosamine 6-phosphate(2-) <=> N-acetyl-D-glucosamine 6-phosphate(2-) | cytosol | 5.1.3.9 | SAG0101_RS112265 or QOR44_RS00335 | -
N-Acetylglucosamine-6-Phosphate Deacetylase | N-acetyl-D-glucosamine 6-phosphate(2-) + H2O => Acetate + D-Glucosamine 6-phosphate | cytosol | 3.5.1.25 | nagA or SAG0101_RS116705 | -
Glucosamine-6-Phosphate Deaminase | D-Glucosamine 6-phosphate + H2O => D-Fructose 6-phosphate + Ammonium | cytosol | 3.5.99.6 | SAG0101_RS114610 or QOR44_RS03820 | -
Glutamine-Fructose-6-Phosphate Transaminase | D-Fructose 6-phosphate + L-glutamine => D-Glucosamine 6-phosphate + L-glutamate | cytosol | 2.6.1.16 | 1105232.3.1215.peg | -
CMP Sialic Acid Synthase | N-acetylneuraminate + CTP => CMP-N-acetyl-beta-neuraminate(2-) + Diphosphate | cytosol | 2.7.7.43 | SAG0101_RS116230 | -
UDP-N-Acetylglucosamine 4-Epimerase | UDP-N-acetyl-alpha-D-glucosamine(2-) <=> UDP-N-acetyl-D-galactosamine(2-) | cytosol | 5.1.3.7 | SAG0101_RS117510 or SAG0101_RS113225 | -
UDP-N-acetylglucosamine 1-carboxyvinyltransferase (EC 2.5.1.7) | Phosphoenolpyruvate + UDP-N-acetyl-alpha-D-glucosamine(2-) <=> phosphate + UDP-N-acetyl-3-O-(1-carboxyvinyl)-D-glucosamine | cytosol | 2.5.1.7 | SAG0101_RS114930 or SAG0101_RS114815 or murA or murA | -
UDPglucosamine 4-epimerase | UDP-glucosamine <=> UDP-galactosamine | cytosol | - | SAG0101_RS113225 or SAG0101_RS117510 | -